iNdis (maureencarey/paradigm): Glycerophospholipid metabolism
Organism: an organism or community that the file does not name
48 reactions and 5 genes.
The model file names no subsystems; reactions are grouped by the subsystem or pathway that their identifiers have in BiGG, VMH, KEGG or MetaCyc, so a group may be only a fragment of its pathway.

1. 2-acyl-glycerophospho-glycerol acyltransferase (n-C12:0)
   2-Acyl-sn-glycero-3-phosphoglycerol (n-C12:0) + ATP + Dodecanoate (n-C12:0) -> AMP + Phosphatidylglycerol (didodecanoyl, n-C12:0) + Diphosphate  (cytoplasm)
   MetaNetX MNXR94771

2. 2-acyl-glycerophospho-glycerol acyltransferase (n-C14:1)
   2-Acyl-sn-glycero-3-phosphoglycerol (n-C14:1) + ATP + Tetradecenoate (n-C14:1) -> AMP + Phosphatidylglycerol (ditetradec-7-enoyl, n-C14:1) + Diphosphate  (cytoplasm)
   MetaNetX MNXR94773

3. CDP-diacylglycerol synthetase (n-C16:1), EC 2.7.7.41
   CTP + H+ + 1,2-dihexadec-9-enoyl-sn-glycerol 3-phosphate -> CDP-1,2-dihexadec-9-enoylglycerol + Diphosphate  (cytoplasm)
   MetaNetX MNXR97159

4. Phosphatidylserine decarboxylase (n-C12:0), EC 4.1.1.65
   H+ + Phosphatidylserine (didodecanoyl, n-C12:0) -> CO2 + Phosphatidylethanolamine (didodecanoyl, n-C12:0)  (cytoplasm)
   MetaNetX MNXR103229

5. Phosphatidylserine decarboxylase (n-C16:0), EC 4.1.1.65
   H+ + Phosphatidylserine (dihexadecanoyl, n-C16:0) -> CO2 + Phosphatidylethanolamine (dihexadecanoyl, n-C16:0)  (cytoplasm)
   MetaNetX MNXR103232

6. CDP-diacylglycerol synthetase (18:1(9Z)/16:0)
   CTP + 3 H+ + 1-(9Z)-octadecenoyl,2-hexadecanoyl-sn-glycerol 3-phosphate -> CDP-1-(11Z)-octadecenoyl,2-hexadecanoyl-sn-glycerol + Diphosphate  (cytoplasm)
   MetaNetX MNXR96549

7. Lysophospholipase (18:0)
   1-Acyl-sn-glycero-3-phosphoethanolamine (n-C18:0) + H2O -> Sn-Glycero-3-phosphoethanolamine + H+ + Octadecanoate (n-C18:0)  (cytoplasm)
   MetaNetX MNXR143196

8. Glycerophosphodiester phosphodiesterase (Glycerophosphoethanolamine), EC 3.1.4.2, 3.1.4.46
   Sn-Glycero-3-phosphoethanolamine + H2O -> Ethanolamine + Glycerol 3-phosphate + H+  (cytoplasm)
   Genes: NEDG_00716
   Rhea 29319, 29322; KEGG R01470; MetaNetX MNXR100411

9. Ethanolamine kinase, EC 2.7.1.82
   ATP + Ethanolamine -> ADP + Ethanolamine phosphate + H+  (cytoplasm)
   Genes: NEDG_01266
   Rhea 13071, 13069; KEGG R01468; MetaNetX MNXR97969

10. Phosphoethanolamine cytidyltransferase, EC 2.7.7.14
   CTP + Ethanolamine phosphate + H+ -> CDPethanolamine + Diphosphate  (cytoplasm)
   Rhea 24594, 24595; KEGG R02038; MetaNetX MNXR102498

11. CDP-ethanolamine: diacylglycerol ethanolamine phosphotransferase (18:0/18:1(9Z))
   1,2-Diacyl-sn-glycerol (1-octadecanoyl,2-(9Z)-octadecenoyl, 18:0/18:1(9Z)) + CDPethanolamine -> CMP + H+ + Phosphatidylethanolamine (18:0/18:1(9Z))  (cytoplasm)
   MetaNetX MNXR97970

12. CDP-ethanolamine: diacylglycerol ethanolamine phosphotransferase (18:1(11Z)/18:1(9Z))
   1,2-Diacyl-sn-glycerol (1-(11Z)-octadecenoyl,2-(9Z)-octadecenoyl, 18:1(11Z)/18:1(9Z)) + CDPethanolamine -> CMP + H+ + Phosphatidylethanolamine (18:1(11Z)/18:1(9Z))  (cytoplasm)
   MetaNetX MNXR97971

13. CDP-ethanolamine: diacylglycerol ethanolamine phosphotransferase (18:1(9Z)/18:1(9Z))
   1,2-Diacyl-sn-glycerol (1,2-di-(9Z)-octadecenoyl, 18:1(9Z)/18:1(9Z)) + CDPethanolamine -> CMP + H+ + Phosphatidylethanolamine (18:1(9Z)/18:1(9Z))  (cytoplasm)
   MetaNetX MNXR97972

14. Glycerol 3 phosphate dehydrogenase  menaquinone 7
   Glycerol 3-phosphate + Menaquinone 7 -> Dihydroxyacetone phosphate + Menaquinol 7  (cytoplasm)
   MetaNetX MNXR99879

15. Glycerol 3 phosphate dehydrogenase  NAD, EC 1.1.1.94, 1.1.1.8
   Dihydroxyacetone phosphate + H+ + NADH -> Glycerol 3-phosphate + NAD+  (cytoplasm)
   Rhea 11095, 11092; KEGG R00842; MetaNetX MNXR99876

16. Glycerol-3-phosphate oxidase, EC 1.1.3.21
   Dihydroxyacetone phosphate + Hydrogen peroxide -> Glycerol 3-phosphate + O2  (cytoplasm)
   Rhea 18369, 18372; KEGG R00846; MetaNetX MNXR99890

17. 2-acyl-glycerophospho-glycerol acyltransferase (n-C18:0)
   2-Acyl-sn-glycero-3-phosphoglycerol (n-C18:0) + ATP + Octadecanoate (n-C18:0) -> AMP + Phosphatidylglycerol (dioctadecanoyl, n-C18:0) + Diphosphate  (cytoplasm)
   MetaNetX MNXR94776

18. 2-acyl-glycerophospho-ethanolamine acyltransferase (n-C18:0), EC 2.3.1.40
   2-Acyl-sn-glycero-3-phosphoethanolamine (n-C18:0) + ATP + Octadecanoate (n-C18:0) -> AMP + Phosphatidylethanolamine (dioctadecanoyl, n-C18:0) + Diphosphate  (cytoplasm)
   MetaNetX MNXR94762

19. Lysophospholipase (18:1(9Z))
   1-Acyl-sn-glycero-3-phosphoethanolamine (18:1(9Z)) + H2O -> Sn-Glycero-3-phosphoethanolamine + H+ + Octadecenoate (18:1(9Z))  (cytoplasm)
   MetaNetX MNXR101198

20. 2-acyl-glycerophospho-ethanolamine acyltransferase (n-C14:0)
   2-Acyl-sn-glycero-3-phosphoethanolamine (n-C14:0) + ATP + Tetradecanoate (n-C14:0) -> AMP + Phosphatidylethanolamine (ditetradecanoyl, n-C14:0) + Diphosphate  (cytoplasm)
   MetaNetX MNXR94758

21. 2-acyl-glycerophospho-ethanolamine acyltransferase (n-C16:0), EC 2.3.1.40
   2-Acyl-sn-glycero-3-phosphoethanolamine (n-C16:0) + ATP + Hexadecanoate (n-C16:0) -> AMP + Phosphatidylethanolamine (dihexadecanoyl, n-C16:0) + Diphosphate  (cytoplasm)
   MetaNetX MNXR94760

22. 2-acyl-glycerophospho-glycerol acyltransferase (n-C16:1)
   2-Acyl-sn-glycero-3-phosphoglycerol (n-C16:1) + ATP + Hexadecenoate (n-C16:1) -> AMP + Phosphatidylglycerol (dihexadec-9-enoyl, n-C16:1) + Diphosphate  (cytoplasm)
   MetaNetX MNXR94775

23. CDP-diacylglycerol synthetase (n-C12:0), EC 2.7.7.41
   CTP + H+ + 1,2-didodecanoyl-sn-glycerol 3-phosphate -> CDP-1,2-didodecanoylglycerol + Diphosphate  (cytoplasm)
   MetaNetX MNXR97154

24. CDP-diacylglycerol synthetase (n-C14:1), EC 2.7.7.41
   CTP + H+ + 1,2-ditetradec-7-enoyl-sn-glycerol 3-phosphate -> CDP-1,2-ditetradec-7-enoylglycerol + Diphosphate  (cytoplasm)
   MetaNetX MNXR97156

25. Phosphatidylserine decarboxylase (n-C14:0)
   H+ + Phosphatidylserine (ditetradecanoyl, n-C14:0) -> CO2 + Phosphatidylethanolamine (ditetradecanoyl, n-C14:0)  (cytoplasm)
   MetaNetX MNXR103230

26. Phosphatidylserine decarboxylase (n-C14:1)
   H+ + Phosphatidylserine (ditetradec-7-enoyl, n-C14:1) -> CO2 + Phosphatidylethanolamine (ditetradec-7-enoyl, n-C14:1)  (cytoplasm)
   MetaNetX MNXR103231

27. Phosphatidylserine decarboxylase (n-C16:1), EC 4.1.1.65
   H+ + Phosphatidylserine (dihexadec-9-enoyl, n-C16:1) -> CO2 + Phosphatidylethanolamine (dihexadec-9enoyl, n-C16:1)  (cytoplasm)
   MetaNetX MNXR103233

28. 2-acyl-glycerophospho-ethanolamine acyltransferase (n-C14:1)
   2-Acyl-sn-glycero-3-phosphoethanolamine (n-C14:1) + ATP + Tetradecenoate (n-C14:1) -> AMP + Phosphatidylethanolamine (ditetradec-7-enoyl, n-C14:1) + Diphosphate  (cytoplasm)
   MetaNetX MNXR94759

29. 2-acyl-glycerophospho-glycerol acyltransferase (n-C16:0)
   2-Acyl-sn-glycero-3-phosphoglycerol (n-C16:0) + ATP + Hexadecanoate (n-C16:0) -> AMP + Phosphatidylglycerol (dihexadecanoyl, n-C16:0) + Diphosphate  (cytoplasm)
   MetaNetX MNXR94774

30. CDP-diacylglycerol synthetase (n-C14:0), EC 2.7.7.41
   CTP + H+ + 1,2-ditetradecanoyl-sn-glycerol 3-phosphate -> CDP-1,2-ditetradecanoylglycerol + Diphosphate  (cytoplasm)
   MetaNetX MNXR97155

31. Phosphatidylserine decarboxylase (n-C18:1), EC 4.1.1.65
   H+ + Phosphatidylserine (dioctadec-11-enoyl, n-C18:1) -> CO2 + Phosphatidylethanolamine (dioctadec-11-enoyl, n-C18:1)  (cytoplasm)
   MetaNetX MNXR103235

32. Choline phosphate cytididyltransferase, EC 2.7.7.15
   Choline phosphate + CTP + H+ -> CDPcholine + Diphosphate  (cytoplasm)
   Rhea 19000, 18997; KEGG R01890; MetaNetX MNXR96686

33. CDP-diacylglycerol synthetase (18:1(11Z)/16:0)
   CTP + 3 H+ + 1-(11Z)-octadecenoyl,2-hexadecanoyl-sn-glycerol 3-phosphate -> CDP-1-(9Z)-octadecenoyl,2-hexadecanoyl-sn-glycerol + Diphosphate  (cytoplasm)
   MetaNetX MNXR96548

34. Lysophospholipase (18:1(11Z))
   1-Acyl-sn-glycero-3-phosphoethanolamine (18:1(11Z)) + H2O -> Sn-Glycero-3-phosphoethanolamine + H+ + Octadecenoate (n-C18:1)  (cytoplasm)
   MetaNetX MNXR101197

35. 2-acyl-glycerophospho-ethanolamine acyltransferase (n-C18:1)
   2-Acyl-sn-glycero-3-phosphoethanolamine (n-C18:1) + ATP + Octadecenoate (n-C18:1) -> AMP + Phosphatidylethanolamine (dioctadec-11-enoyl, n-C18:1) + Diphosphate  (cytoplasm)
   MetaNetX MNXR94763

36. 2-acyl-glycerophospho-glycerol acyltransferase (n-C18:1)
   2-Acyl-sn-glycero-3-phosphoglycerol (n-C18:1) + ATP + Octadecenoate (n-C18:1) -> AMP + Phosphatidylglycerol (dioctadec-11-enoyl, n-C18:1) + Diphosphate  (cytoplasm)
   MetaNetX MNXR94777

37. Lysophospholipase (18:2(9Z,12Z))
   1-Acyl-sn-glycero-3-phosphoethanolamine (18:2(9Z,12Z)) + H2O -> Sn-Glycero-3-phosphoethanolamine + H+ + Linoleic acid (all cis C18:2) n-6  (cytoplasm)
   MetaNetX MNXR101199

38. 2-acyl-glycerophospho-ethanolamine acyltransferase (n-C12:0)
   2-Acyl-sn-glycero-3-phosphoethanolamine (n-C12:0) + ATP + Dodecanoate (n-C12:0) -> AMP + Phosphatidylethanolamine (didodecanoyl, n-C12:0) + Diphosphate  (cytoplasm)
   MetaNetX MNXR94757

39. 2-acyl-glycerophospho-ethanolamine acyltransferase (n-C16:1)
   2-Acyl-sn-glycero-3-phosphoethanolamine (n-C16:1) + ATP + Hexadecenoate (n-C16:1) -> AMP + Phosphatidylethanolamine (dihexadec-9enoyl, n-C16:1) + Diphosphate  (cytoplasm)
   MetaNetX MNXR94761

40. 2-acyl-glycerophospho-glycerol acyltransferase (n-C14:0)
   2-Acyl-sn-glycero-3-phosphoglycerol (n-C14:0) + ATP + Tetradecanoate (n-C14:0) -> AMP + Phosphatidylglycerol (ditetradecanoyl, n-C14:0) + Diphosphate  (cytoplasm)
   MetaNetX MNXR94772

41. CDP-diacylglycerol synthetase (n-C18:0), EC 2.7.7.41
   CTP + H+ + 1,2-dioctadecanoyl-sn-glycerol 3-phosphate -> CDP-1,2-dioctadecanoylglycerol + Diphosphate  (cytoplasm)
   MetaNetX MNXR97160

42. CDP-diacylglycerol synthetase (n-C18:1), EC 2.7.7.41
   CTP + H+ + 1,2-dioctadec-11-enoyl-sn-glycerol 3-phosphate -> CDP-1,2-dioctadec-11-enoylglycerol + Diphosphate  (cytoplasm)
   MetaNetX MNXR97161

43. Phosphatidylserine decarboxylase (n-C18:0), EC 4.1.1.65
   H+ + Phosphatidylserine (dioctadecanoyl, n-C18:0) -> CO2 + Phosphatidylethanolamine (dioctadecanoyl, n-C18:0)  (cytoplasm)
   MetaNetX MNXR103234

44. Phosphatidylinositol synthase (Homo sapiens), EC 2.7.8.11
   CDP-diacylglycerol(2-) + Myo-Inositol -> CMP + H+ + 1-phosphatidyl-1D-myo-inositol(1-)  (cytoplasm)
   Genes: NEDG_01789
   Rhea 11583, 11582; KEGG R01802; MetaNetX MNXR96545

45. Phosphatidylinositol 4-kinase, EC 2.7.1.67
   ATP + 1-phosphatidyl-1D-myo-inositol(1-) -> ADP + H+ + 1-phosphatidyl-1D-myo-inositol 4-phosphate(3-)  (cytoplasm)
   Genes: NEDG_00884 or NEDG_01373
   Rhea 19879, 19877; KEGG R03361; MetaNetX MNXR102843

46. 1-hexadecanoyl-sn-glycerol 3-phosphate O-acyltransferase (n-C16:0), EC 2.3.1.51
   1-hexadecanoyl-sn-glycerol 3-phosphate + Palmitoyl-ACP (n-C16:0ACP) -> Acyl carrier protein + 1,2-dihexadecanoyl-sn-glycerol 3-phosphate  (cytoplasm)
   MetaNetX MNXR95561

47. CDP-diacylglycerol synthetase (n-C16:0), EC 2.7.7.41
   CTP + H+ + 1,2-dihexadecanoyl-sn-glycerol 3-phosphate -> CDP-1,2-dihexadecanoylglycerol + Diphosphate  (cytoplasm)
   MetaNetX MNXR97157

48. Glycerophosphodiester phosphodiesterase (Glycerophosphoserine), EC 3.1.4.46
   Glycerophosphoserine + H2O -> Glycerol 3-phosphate + H+ + L-Serine  (cytoplasm)
   Rhea 29875, 29876; MetaNetX MNXR100412

Genes: NEDG_01789, NEDG_00716, NEDG_00884, NEDG_01373, NEDG_01266